Reactions with no subsystem in Bacillus amyloliquefaciens (part 1 of 3)
Subsystem of Bacillus_amyloliquefaciens_strain_ONU_553_SEED_model (emmamglass/reconstructor), a genome-scale metabolic model of Bacillus amyloliquefaciens. It holds 399 reactions and 297 genes.

- H2O + N-Acyl-L-aspartate <-> L-Aspartate + Carboxylic acid in the cytosol_0. N-Acyl-L-aspartate amidohydrolase (EC 3.5.1.15), encoded by fig|1390.556.peg.2994.
- H2O + gly-asp-L <-> Glycine + L-Aspartate in the cytosol_0. aminopeptidase (EC 3.4.13.18), encoded by (fig|1390.556.peg.819 or fig|1390.556.peg.143) or fig|1390.556.peg.3023 or fig|1390.556.peg.2379.
- H2O + Gly-Phe <-> Glycine + L-Phenylalanine in the cytosol_0. Gly-Phe aminopeptidase (EC 3.4.11.2), encoded by (fig|1390.556.peg.819 or fig|1390.556.peg.143) or fig|1390.556.peg.3023 or fig|1390.556.peg.2379.
- H2O + L-alanylglycine <-> Glycine + L-Alanine in the cytosol_0. aminopeptidase (EC 3.4.13.18), encoded by (fig|1390.556.peg.819 or fig|1390.556.peg.143) or fig|1390.556.peg.3023 or fig|1390.556.peg.2379.
- H2O + Gly-Tyr <-> Glycine + L-Tyrosine in the cytosol_0. Gly-Try aminopeptidase (EC 3.4.11.2), encoded by (fig|1390.556.peg.143 or fig|1390.556.peg.819) or fig|1390.556.peg.3023 or fig|1390.556.peg.2379.
- H2O + Gly-Gln <-> Glycine + L-Glutamine in the cytosol_0. aminopeptidase (EC 3.4.13.18), encoded by (fig|1390.556.peg.819 or fig|1390.556.peg.143) or fig|1390.556.peg.3023 or fig|1390.556.peg.2379.
- H2O + Gly-Cys <-> Glycine + L-Cysteine in the cytosol_0. Gly-Cys aminopeptidase (EC 3.4.11.2), encoded by (fig|1390.556.peg.819 or fig|1390.556.peg.143) or fig|1390.556.peg.3023 or fig|1390.556.peg.2379.
- H2O + gly-glu-L <-> L-Glutamate + Glycine in the cytosol_0. methionyl aminopeptidase, encoded by (fig|1390.556.peg.143 or fig|1390.556.peg.819) or fig|1390.556.peg.3023 or fig|1390.556.peg.2379.
- ATP + L-Glutamate + 10-Formyltetrahydrofolate -> ADP + Phosphate + H+ + 10-Formyl-THF-L-glutamate in the cytosol_0. 10-Formyltetrahydrofolate:L-glutamate ligase (ADP-forming) (EC 6.3.2.12, 6.3.2.17), encoded by fig|1390.556.peg.2628 and fig|1390.556.peg.2628.
- H2O + ala-L-glu-L <-> L-Glutamate + L-Alanine in the cytosol_0. methionyl aminopeptidase, encoded by (fig|1390.556.peg.143 or fig|1390.556.peg.819) or fig|1390.556.peg.3023 or fig|1390.556.peg.2379.
- 2-Oxoglutarate + 4-Hydroxy-L-glutamate <-> L-Glutamate + 4-Hydroxy-2-oxoglutarate in the cytosol_0. 4-Hydroxy-L-glutamate:2-oxoglutarate aminotransferase (EC 2.6.1.23), encoded by fig|1390.556.peg.547 or fig|1390.556.peg.3920 or fig|1390.556.peg.335 or fig|1390.556.peg.1132 or fig|1390.556.peg.1003 or fig|1390.556.peg.2141 or fig|1390.556.peg.331 or fig|1390.556.peg.541.
- L-Glutamate + H+ + L-3-Cyanoalanine -> H2O + CO2 + gamma-Glutamyl-3-aminopropiononitrile in the cytosol_0. gamma glutamyltranspeptidase family protein (EC 2.3.2.2), encoded by fig|1390.556.peg.1951 or fig|1390.556.peg.3460.
- ATP + L-Glutamate + H+ <-> ADP + L-Glutamyl 1-phosphate in the cytosol_0. ATP:L-glutamate 1-phosphotransferase (EC 2.7.2.13), encoded by fig|1390.556.peg.3245.
- 41.2914 ATP + 0.176189 L-Phenylalanine + 0.00858713 Phosphatidylglycerol dioctadecanoyl + RNA transcription + 0.00793966 2-Demethylmenaquinone 8 + 0.00858713 Diisoheptadecanoylphosphatidylethanolamine + 0.00793966 Tetrahydrofolate + 0.00858713 Dianteisoheptadecanoylphosphatidylethanolamine + 0.00793966 Ca2+ + 0.00180606 Stearoyllipoteichoic acid (n=24), linked, glucose substituted + 0.409331 Glycine + 0.00180606 Isoheptadecanoyllipoteichoic acid (n=24), linked, N-acetyl-D-glucosamine + 0.161028 L-Proline + 0.0261242 CTP + 0.00793966 Fe2+ + 0.34746 L-Leucine + 0.11104 L-Tyrosine + 0.00180606 glycerol teichoic acid (n=45), linked, unsubstituted + 0.0544956 L-Tryptophan + 0.00793966 Calomide + 0.00793966 Ubiquinone-8 + 0.00793966 5-Methyltetrahydrofolate + 0.0143272 dATP + 0.00180606 Isoheptadecanoyllipoteichoic acid (n=24), linked, D-alanine substituted + 0.00793966 Putrescine + 0.00858713 Anteisoheptadecanoylcardiolipin (B. subtilis) + 0.00793966 Cl- + 0.00180606 Anteisoheptadecanoyllipoteichoic acid (n=24), linked, N-acetyl-D-glucosamine + 0.00180606 Peptidoglycan polymer (n subunits) + 0.307716 L-Valine + 0.00793966 Spermidine + 0.00793966 ACP + 0.00793966 Pyridoxal phosphate + 0.00793966 S-Adenosyl-L-methionine + 0.0424026 GTP + Protein biosynthesis + 0.261005 L-Glutamate + 0.00793966 Heme + 0.056954 L-Cysteine + DNA replication + 0.113498 L-Methionine + 0.00793966 Siroheme + 41.257 H+ + 0.00858713 Dianteisoheptadecanoylphosphatidylglycerol + 0.00180606 glycerol teichoic acid (n=45), linked, D-ala substituted + 0.00793966 Mg + 0.186842 L-Threonine + 0.00793966 Menaquinone 8 + 0.00793966 NADP + 0.00793966 FAD + 0.00793966 NAD + 0.0282247 UTP + 0.00858713 Isoheptadecanoylcardiolipin (B. subtilis) + 0.00858713 phosphatidylethanolamine dioctadecanoyl + 0.00793966 TPP + 0.00180606 Anteisoheptadecanoyllipoteichoic acid (n=24), linked, D-alanine substituted + 0.148326 L-Aspartate + 0.00858713 Stearoylcardiolipin (B. subtilis) + 0.00793966 Riboflavin + 0.00180606 Stearoyllipoteichoic acid (n=24), linked, N-acetyl-D-glucosamine + 0.00793966 Mn2+ + 0.00793966 Co2+ + 0.148326 L-Asparagine + 0.0819482 L-Histidine + 0.00793966 K+ + 0.00180606 Anteisoheptadecanoyllipoteichoic acid (n=24), linked, glucose substituted + 0.00793966 Zn2+ + 0.00793966 Cu2+ + 0.00180606 Stearoyllipoteichoic acid (n=24), linked, unsubstituted + 0.00180606 Stearoyllipoteichoic acid (n=24), linked, D-alanine substituted + 0.00180606 glycerol teichoic acid (n=45), linked, glucose substituted + 0.00180606 Anteisoheptadecanoyllipoteichoic acid (n=24), linked, unsubstituted + 0.00793966 CoA + 0.00793966 GSH + 0.216753 L-Serine + 0.267561 L-Alanine + 0.00180606 Isoheptadecanoyllipoteichoic acid (n=24), linked, unsubstituted + 0.00793966 Sulfate + 0.00180606 Bactoprenyl diphosphate + 0.00858713 Diisoheptadecanoylphosphatidylglycerol + 0.261005 L-Glutamine + 0.270429 L-Isoleucine + 0.0143272 TTP + 0.323695 L-Lysine + 0.0125472 dCTP + 0.0125472 dGTP + 0.00793966 10-Formyltetrahydrofolate + 0.193398 L-Arginine + 0.00180606 Isoheptadecanoyllipoteichoic acid (n=24), linked, glucose substituted + 0.00793966 fe3 + 0.00180606 tcam -> Biomass + 41.257 ADP + 41.2491 Phosphate + 0.00793966 apo-ACP + 45.354 H2O + 0.00793966 Dimethylbenzimidazole + 0.00793966 Cobinamide + 0.184895 PPi + 0.00722423 Peptidoglycan polymer (n-1 subunits) in the cytosol_0. GramPositiveBiomass auto biomass, no gene assigned.
- Prenol-45n teichoic acid-glucose substituted + Peptidoglycan polymer (n-1 subunits) <-> H+ + Undecaprenylphosphate + glycerol teichoic acid (n=45), linked, glucose substituted in the cytosol_0. Teichoic acid (glucose substituted) export (EC 3.6.3.40), encoded by fig|1390.556.peg.3413 and fig|1390.556.peg.3414.
- Prenol-45n teichoic acid + Peptidoglycan polymer (n-1 subunits) <-> H+ + Undecaprenylphosphate + glycerol teichoic acid (n=45), linked, unsubstituted in the cytosol_0. Teichoic acid (unsubstituted) export (EC 3.6.3.40), encoded by fig|1390.556.peg.3413 and fig|1390.556.peg.3414.
- Prenol-45n teichoic acid-alanine substituted + Peptidoglycan polymer (n-1 subunits) <-> H+ + Undecaprenylphosphate + glycerol teichoic acid (n=45), linked, D-ala substituted in the cytosol_0. Teichoic acid (D-alanine substituted) export (EC 3.6.3.40), encoded by fig|1390.556.peg.3414 and fig|1390.556.peg.3413.
- Undecaprenyl-diphospho-N-acetylmuramoyl--N-acetylglucosamine-L-ala-D-glu-meso-2-6-diaminopimeloyl-D-ala-D-ala + Peptidoglycan polymer (n-1 subunits) <-> Bactoprenyl diphosphate + Peptidoglycan polymer (n subunits) in the cytosol_0. Peptidoglycan subunit synthesis, encoded by fig|1390.556.peg.2964 or fig|1390.556.peg.3601 or fig|1390.556.peg.2136 or fig|1390.556.peg.1065.
- H2O + ala-L-Thr-L <-> L-Alanine + L-Threonine in the cytosol_0. methionyl aminopeptidase, encoded by (fig|1390.556.peg.143 or fig|1390.556.peg.819) or fig|1390.556.peg.3023 or fig|1390.556.peg.2379.
- H2O + Ala-Gln <-> L-Alanine + L-Glutamine in the cytosol_0. aminopeptidase (EC 3.4.13.18), encoded by (fig|1390.556.peg.819 or fig|1390.556.peg.143) or fig|1390.556.peg.3023 or fig|1390.556.peg.2379.
- H2O + ala-L-asp-L <-> L-Alanine + L-Aspartate in the cytosol_0. aminopeptidase (EC 3.4.13.18), encoded by (fig|1390.556.peg.819 or fig|1390.556.peg.143) or fig|1390.556.peg.3023 or fig|1390.556.peg.2379.
- H2O + Ala-His <-> L-Alanine + L-Histidine in the cytosol_0. aminopeptidase (EC 3.4.13.18), encoded by (fig|1390.556.peg.819 or fig|1390.556.peg.143) or fig|1390.556.peg.3023 or fig|1390.556.peg.2379.
- H2O + H+ + met-L-ala-L <-> L-Alanine + L-Methionine in the cytosol_0. methionyl aminopeptidase, encoded by (fig|1390.556.peg.143 or fig|1390.556.peg.819) or fig|1390.556.peg.3023 or fig|1390.556.peg.2379.
- H2O + Gly-Met <-> Glycine + L-Methionine in the cytosol_0. aminopeptidase (EC 3.4.13.18), encoded by (fig|1390.556.peg.819 or fig|1390.556.peg.143) or fig|1390.556.peg.3023 or fig|1390.556.peg.2379.
- H2O + Gly-Leu <-> Glycine + L-Leucine in the cytosol_0. Gly-Leu aminopeptidase (EC 3.4.11.2), encoded by (fig|1390.556.peg.819 or fig|1390.556.peg.143) or fig|1390.556.peg.3023 or fig|1390.556.peg.2379.
- H2O + Glycodeoxycholate <-> Glycine + Deoxycholate in the cytosol_0. Glycodeoxycholate amidohydrolase (EC 3.5.1.24), encoded by fig|1390.556.peg.1288 or fig|1390.556.peg.2344 or fig|1390.556.peg.1328 or fig|1390.556.peg.2583 or fig|1390.556.peg.3405 or fig|1390.556.peg.673.
- H2O + gly-asn-L <-> Glycine + L-Asparagine in the cytosol_0. methionyl aminopeptidase, encoded by (fig|1390.556.peg.143 or fig|1390.556.peg.819) or fig|1390.556.peg.3023 or fig|1390.556.peg.2379.
- H2O + Taurodeoxycholate <-> Taurine + Deoxycholate in the cytosol_0. Taurodeoxycholate amidohydrolase (EC 3.5.1.24), encoded by fig|1390.556.peg.673 or fig|1390.556.peg.3405 or fig|1390.556.peg.2344 or fig|1390.556.peg.2583 or fig|1390.556.peg.1328 or fig|1390.556.peg.1288.
- H2O + H+ + N(alpha)-Benzyloxycarbonyl-L-leucine <-> CO2 + L-Leucine + Phenylcarbinol in the cytosol_0. N(alpha)-Benzyloxycarbonyl-L-leucine urethanehydrolase (EC 3.5.1.64), encoded by fig|1390.556.peg.2524.
- H2O + 2 NAD + L-Histidinol <-> 2 NADH + 3 H+ + L-Histidine in the cytosol_0. L-Histidinol:NAD+ oxidoreductase (EC 1.1.1.23), encoded by fig|1390.556.peg.3331.
- L-Glutamine + D-Glutamyl-peptide <-> NH3 + 5-L-Glutamyl-D-glutamyl-peptide in the cytosol_0. L-Glutamine:D-glutamyl-peptide 5-glutamyltransferase (EC 2.3.2.1), encoded by fig|1390.556.peg.2935.
- ATP + L-Tyrosine + L-Cysteine + 1-deoxy-D-xylulose5-phosphate -> H2O + CO2 + PPi + AMP + L-Alanine + 2 H+ + 4-Methyl-5--2-phosphoethyl-thiazole + 4-Hydroxy-benzylalcohol in the cytosol_0. thiazole phosphate synthesis, encoded by (fig|1390.556.peg.251 or fig|1390.556.peg.2608 or fig|1390.556.peg.2575) and fig|1390.556.peg.3870 and unknown genes and fig|1390.556.peg.1206 and unknown gene.
- Succinate + H+ + Cystathionine <-> L-Cysteine + O-Succinyl-L-homoserine in the cytosol_0. O-Succinyl-L-homoserine succinate-lyase (adding cysteine) (EC 2.5.1.48), encoded by fig|1390.556.peg.1231.
- H2O + Steryl ester <-> Carboxylic acid + H+ + Sterol in the cytosol_0. Steryl-ester acylhydrolase (EC 3.1.1.13), encoded by fig|1390.556.peg.3147.
- H2O + O-Acylcarnitine <-> Carboxylic acid + H+ + Carnitine in the cytosol_0. O-Acylcarnitine acylhydrolase (EC 3.1.1.28), encoded by fig|1390.556.peg.1351.
- H2O + Acyl-CoA <-> CoA + Carboxylic acid + 2 H+ in the cytosol_0. Acyl-CoA hydrolase (EC 3.1.2.18, 3.1.2.19, 3.1.2.20), encoded by fig|1390.556.peg.1353.
- H2O + Amide <-> NH3 + Carboxylic acid in the cytosol_0. rxn07056 (EC 3.5.1.1, 3.5.1.12, 3.5.1.19), encoded by fig|1390.556.peg.3729.
- ATP + CoA + fa6 -> PPi + AMP + fa6coa in the cytosol_0. FACOAL160(ISO) (EC 6.2.1.3), encoded by fig|1390.556.peg.1936 or fig|1390.556.peg.1078 or fig|1390.556.peg.2679 or fig|1390.556.peg.2298 or fig|1390.556.peg.1086 or fig|1390.556.peg.406.
- CoA + 2 H+ + 14-methyl-pentadecanoyl-ACP <-> fa6coa + ACP in the cytosol_0. 14-methyl-pentadecanoyl-ACP:[acyl-carrier-protein] transferase (EC 2.3.1.0), encoded by fig|1390.556.peg.1657 or fig|1390.556.peg.1916 or fig|1390.556.peg.1782 or fig|1390.556.peg.1514.
- CoA + Myristoyl-ACP <-> Myristoyl-CoA + ACP in the cytosol_0. Acyl carrier protein acetyltransferase, encoded by fig|1390.556.peg.1657 or fig|1390.556.peg.1916 or fig|1390.556.peg.1782 or fig|1390.556.peg.1514.
- CoA + H+ + Octodecanoyl-ACP <-> strcoa + ACP in the cytosol_0. stearyl-ACP:[acyl-carrier-protein] transferase (EC 2.3.1.3), encoded by fig|1390.556.peg.1782 or fig|1390.556.peg.1514 or fig|1390.556.peg.1657 or fig|1390.556.peg.1916.
- CoA + 2 H+ + 13-methyl-tetra-decanoyl-ACP <-> fa3coa + ACP in the cytosol_0. 13-methyl-tetra-decanoyl-ACP:[acyl-carrier-protein] transferase (EC 2.3.1.0), encoded by fig|1390.556.peg.1916 or fig|1390.556.peg.1657 or fig|1390.556.peg.1514 or fig|1390.556.peg.1782.
- 2-Methylbutyryl-CoA + ACP <-> CoA + H+ + 2-methylbutyryl-ACP in the cytosol_0. 2-methylbutanoyl-CoA:[acyl-carrier-protein] transferase (EC 2.3.1.0), encoded by fig|1390.556.peg.1782 or fig|1390.556.peg.1514 or fig|1390.556.peg.1657 or fig|1390.556.peg.1916.
- Malonyl-acyl-carrierprotein- + 2-methylbutyryl-ACP -> CO2 + ACP + 4-methyl-3-oxo-hexanoyl-ACP in the cytosol_0. 4-methyl-3-oxo-hexanoyl-ACP:malonyl-[acyl-carrier-protein] C-acyltransferase (decarboxylating) (EC 2.3.1.0), encoded by (fig|1390.556.peg.1169 or fig|1390.556.peg.1071) and (fig|1390.556.peg.1170 or fig|1390.556.peg.563).
- Isobutyryl-CoA + ACP <-> CoA + H+ + isobutyryl-ACP in the cytosol_0. 2-methylpropionyl-CoA:[acyl-carrier-protein] transferase (EC 2.3.1.0), encoded by fig|1390.556.peg.1916 or fig|1390.556.peg.1657 or fig|1390.556.peg.1514 or fig|1390.556.peg.1782.
- Malonyl-acyl-carrierprotein- + isobutyryl-ACP -> CO2 + ACP + 4-methyl-3-oxo-pentanoyl-ACP in the cytosol_0. 2-methylpropionyl-ACP:malonyl-[acyl-carrier-protein] C-acyltransferase (decarboxylating) (EC 2.3.1.0), encoded by (fig|1390.556.peg.563 or fig|1390.556.peg.1170) and (fig|1390.556.peg.1071 or fig|1390.556.peg.1169).
- CoA + 2 H+ + 14-methyl-hexa-decanoyl-ACP <-> fa12coa + ACP in the cytosol_0. 14-methyl-hexa-decanoyl-ACP:[acyl-carrier-protein] transferase (EC 2.3.1.0), encoded by fig|1390.556.peg.1657 or fig|1390.556.peg.1916 or fig|1390.556.peg.1782 or fig|1390.556.peg.1514.
- fa12coa + 1-anteisoheptadecanoyl-sn-glycerol 3-phosphate -> 1,2-dianteisoheptadecanoyl-sn-glycerol 3-phosphate + CoA + H+ in the cytosol_0. anteisoheptadecanoyl-1-acylglycerol-3-phosphate O-acyltransferase (EC 2.3.1.51), encoded by unknown gene.
- ATP + 1,2-Dianteisoheptadecanoyl-sn-glycerol <-> ADP + 1,2-dianteisoheptadecanoyl-sn-glycerol 3-phosphate in the cytosol_0. anteisoheptadecanoyl-Diacylglycerol kinase (EC 2.7.1.107), encoded by fig|1390.556.peg.2463.
- CTP + 1,2-dianteisoheptadecanoyl-sn-glycerol 3-phosphate <-> PPi + H+ + CDP-1,2-dianteisoheptadecanoylglycerol in the cytosol_0. anteisoheptadecanoyl-phosphatidate cytidylyltransferase (EC 2.7.7.41), encoded by fig|1390.556.peg.1722.
- L-Serine + CDP-1,2-dianteisoheptadecanoylglycerol -> CMP + 2 H+ + Dianteisoheptadecanoylphosphatidylserine in the cytosol_0. anteisoheptadecanoyl-CDPdiacylglycerol-serine O-phosphatidyltransferase (EC 2.7.8.8), encoded by fig|1390.556.peg.222.
- 2 H+ + Dianteisoheptadecanoylphosphatidylserine <-> CO2 + Dianteisoheptadecanoylphosphatidylethanolamine in the cytosol_0. anteisoheptadecanoyl-phosphatidylserine decarboxylase (EC 4.1.1.65), encoded by fig|1390.556.peg.224.
- Glycerol-3-phosphate + CDP-1,2-dianteisoheptadecanoylglycerol <-> CMP + Dianteisoheptadecanoylphosphatidylglycerophosphate in the cytosol_0. anteisoheptadecanoyl-CDPdiacylglycerol:sn-glycerol-3-phosphate 3-phosphatidyltransferase (EC 2.7.8.5), encoded by fig|1390.556.peg.1760.
- H2O + Dianteisoheptadecanoylphosphatidylglycerophosphate -> Phosphate + Dianteisoheptadecanoylphosphatidylglycerol + H+ in the cytosol_0. anteisoheptadecanoyl-Phosphatidylglycerophosphate phosphohydrolase (EC 3.1.3.27), encoded by unknown gene.
- 2 Dianteisoheptadecanoylphosphatidylglycerol -> Anteisoheptadecanoylcardiolipin (B. subtilis) + Glycerol in the cytosol_0. anteisoheptadecanoyl-cardiolipin synthase, encoded by unknown gene.
- H2O + Glycerophosphoglycerol <-> H+ + Glycerol-3-phosphate + Glycerol in the cytosol_0. Glycerophosphodiester phosphodiesterase (Glycerophosphoglycerol) (EC 3.1.4.46), encoded by fig|1390.556.peg.2877 or fig|1390.556.peg.2343 or fig|1390.556.peg.1008.
- Glycerol-3-phosphate + CDP-1,2-diisopentadecanoylglycerol <-> CMP + Diisopentadecanoylphosphatidylglycerophosphate in the cytosol_0. isopentadecanoyl-CDPdiacylglycerol:sn-glycerol-3-phosphate 3-phosphatidyltransferase (EC 2.7.8.5), encoded by fig|1390.556.peg.1760.
- H2O + 2-dodecanoyl-sn-glycerol 3-phosphate <-> 2 H+ + Glycerol-3-phosphate + ddca in the cytosol_0. Lysophospholipase L2 (2-acylglycerophosphotidate, n-C12:0) (EC 3.1.1.5), encoded by fig|1390.556.peg.2879.
- H2O + 1-dodecanoyl-sn-glycerol 3-phosphate <-> H+ + Glycerol-3-phosphate + ddca in the cytosol_0. Lysophospholipase L1 (2-acylglycerophosphotidate, n-C12:0) (periplasm) (EC 3.1.1.5), encoded by fig|1390.556.peg.2879.
- H2O + 2-octadec-11-enoyl-sn-glycerol 3-phosphate <-> 2 H+ + Glycerol-3-phosphate + octadecenoate in the cytosol_0. Lysophospholipase L2 (2-acylglycerophosphotidate, n-C18:1) (EC 3.1.1.5), encoded by fig|1390.556.peg.2879.
- H2O + 1-octadec-11-enoyl-sn-glycerol 3-phosphate <-> 2 H+ + Glycerol-3-phosphate + octadecenoate in the cytosol_0. Lysophospholipase L1 (2-acylglycerophosphotidate, n-C18:1) (periplasm) (EC 3.1.1.5), encoded by fig|1390.556.peg.2879.
- Glycerol-3-phosphate + CDP-1,2-dianteisopentadecanoylglycerol <-> CMP + Dianteisopentadecanoylphosphatidylglycerophosphate in the cytosol_0. anteisopentadecanoyl-CDPdiacylglycerol:sn-glycerol-3-phosphate 3-phosphatidyltransferase (EC 2.7.8.5), encoded by fig|1390.556.peg.1760.
- H2O + 1-hexadecanoyl-sn-glycerol 3-phosphate <-> 2 H+ + Glycerol-3-phosphate + Palmitate in the cytosol_0. Lysophospholipase L1 (2-acylglycerophosphotidate, n-C16:0) (periplasm) (EC 3.1.1.5), encoded by fig|1390.556.peg.2879.
- Glycerol-3-phosphate + CDP-1,2-dihexadecanoylglycerol <-> CMP + Phosphatidylglycerophosphate dihexadecanoyl in the cytosol_0. Phosphatidylglycerol synthase (n-C16:0) (EC 2.7.8.5), encoded by fig|1390.556.peg.1760.
- Glycerol-3-phosphate + CDP-1,2-dioctadec-11-enoylglycerol <-> CMP + Phosphatidylglycerophosphate dioctadec-11-enoyl in the cytosol_0. Phosphatidylglycerol synthase (n-C18:1) (EC 2.7.8.5), encoded by fig|1390.556.peg.1760.
- H2O + 2-octadecanoyl-sn-glycerol 3-phosphate <-> 2 H+ + Glycerol-3-phosphate + ocdca in the cytosol_0. Lysophospholipase L2 (2-acylglycerophosphotidate, n-C18:0) (EC 3.1.1.5), encoded by fig|1390.556.peg.2879.
- H2O + 1-octadecanoyl-sn-glycerol 3-phosphate <-> H+ + Glycerol-3-phosphate + ocdca in the cytosol_0. Lysophospholipase L1 (2-acylglycerophosphotidate, n-C18:0) (periplasm) (EC 3.1.1.5), encoded by fig|1390.556.peg.2879.
- Glycerol-3-phosphate + CDP-1,2-diisohexadecanoylglycerol <-> CMP + Diisohexadecanoylphosphatidylglycerophosphate in the cytosol_0. isohexadecanoyl-CDPdiacylglycerol:sn-glycerol-3-phosphate 3-phosphatidyltransferase (EC 2.7.8.5), encoded by fig|1390.556.peg.1760.
- H2O + 2-hexadec-9-enoyl-sn-glycerol 3-phosphate <-> 2 H+ + Glycerol-3-phosphate + hexadecenoate in the cytosol_0. Lysophospholipase L2 (2-acylglycerophosphotidate, n-C16:1) (EC 3.1.1.5), encoded by fig|1390.556.peg.2879.
- Glycerol-3-phosphate + Menaquinone 8 -> Glycerone-phosphate + Menaquinol 8 in the cytosol_0. glycerol-3-phosphate dehydrogenase (menaquinone-8) (EC 1.1.99.5), encoded by fig|1390.556.peg.979.
- H2O + Glycerone-phosphate -> Phosphate + Glycerone in the cytosol_0. Glycerone phosphate phosphohydrolase (alkaline optimum) (EC 3.1.3.1, 3.1.3.2), encoded by fig|1390.556.peg.990.
- Fumarate + Menaquinol 8 <-> Succinate + Menaquinone 8 in the cytosol_0. fumarate reductase (EC 1.3.99.1), encoded by fig|1390.556.peg.2668 or unknown genes and fig|1390.556.peg.2669 and unknown gene) or (fig|1390.556.peg.2667 and fig|1390.556.peg.2668).
- Fumarate + 2-Demethylmenaquinol 8 <-> Succinate + 2-Demethylmenaquinone 8 in the cytosol_0. fumarate reductase (EC 1.3.99.1), encoded by fig|1390.556.peg.2668 or unknown genes and fig|1390.556.peg.2669 and unknown genes or (fig|1390.556.peg.2668 and fig|1390.556.peg.2667).
- NADH + H+ + 2-Demethylmenaquinone 8 -> NAD + 2-Demethylmenaquinol 8 in the cytosol_0. quinone reductase (EC 1.6.5.2, 1.6.5.3), encoded by fig|1390.556.peg.1277 or fig|1390.556.peg.3028 or fig|1390.556.peg.3045.
- 2-Demethylmenaquinone 8 + S-Adenosyl-L-methionine -> H+ + S-Adenosyl-homocysteine + Menaquinone 8 in the cytosol_0. S-adenosylmethione:2-demethylmenaquinone methyltransferase, encoded by unknown gene.
- S-Adenosyl-homocysteine + H+ + 5-Methyltetrahydropteroyltri-L-glutamate <-> S-Adenosyl-L-methionine + Tetrahydropteroyltri-L-glutamate in the cytosol_0. Methyltransferase (EC 2.1.1.-), encoded by fig|1390.556.peg.1371.
- S-Adenosyl-L-methionine + S + Dethiobiotin -> L-Methionine + H+ + BIOT + 5'-Deoxyadenosine in the cytosol_0. Biotin synthase (EC 2.8.1.6), encoded by fig|1390.556.peg.1923.
- S-Adenosyl-L-methionine + Phospholipid olefinic fatty acid <-> S-Adenosyl-homocysteine + H+ + Phospholipid methylene fatty acid in the cytosol_0. S Adenosyl L methionine unsaturated phospholipid methyltransferase methenylating (EC 2.1.1.16), encoded by fig|1390.556.peg.2180.
- NADH + H+ + Menaquinone 8 -> NAD + Menaquinol 8 in the cytosol_0. NADH dehydrogenase (menaquinone-8 & 0 protons) (EC 1.6.5.3), encoded by fig|1390.556.peg.1277 or fig|1390.556.peg.3028 or fig|1390.556.peg.3045.
- L-Lactate + Menaquinone 8 -> Pyruvate + Menaquinol 8 in the cytosol_0. L-Lactate dehydrogenase (menaquinone) (EC 1.1.2.3), encoded by fig|1390.556.peg.285.
- TPP + ALCTT <-> Pyruvate + 2-Hydroxyethyl-ThPP in the cytosol_0. 2-Acetolactate pyruvate-lyase (carboxylating) (EC 2.2.1.6), encoded by (fig|1390.556.peg.2653 and fig|1390.556.peg.2652) or fig|1390.556.peg.3452.
- 2-Oxobutyrate + 2-Hydroxyethyl-ThPP <-> TPP + 2-Aceto-2-hydroxybutanoate in the cytosol_0. (S)-2-Aceto-2-hydroxybutanoate pyruvate-lyase (carboxylating) (EC 2.2.1.6), encoded by fig|1390.556.peg.2653 and fig|1390.556.peg.2652.
- Glycerol-3-phosphate + CDP-1,2-dioctadecanoylglycerol <-> CMP + Phosphatidylglycerophosphate dioctadecanoyl in the cytosol_0. Phosphatidylglycerol synthase (n-C18:0) (EC 2.7.8.5), encoded by fig|1390.556.peg.1760.
- H2O + 2-hexadecanoyl-sn-glycerol 3-phosphate <-> 2 H+ + Glycerol-3-phosphate + Palmitate in the cytosol_0. Lysophospholipase L2 (2-acylglycerophosphotidate, n-C16:0) (EC 3.1.1.5), encoded by fig|1390.556.peg.2879.
- Glycerol-3-phosphate + CDP-1,2-ditetradec-7-enoylglycerol <-> CMP + Phosphatidylglycerophosphate ditetradec-7-enoyl in the cytosol_0. Phosphatidylglycerol synthase (n-C14:1) (EC 2.7.8.5), encoded by fig|1390.556.peg.1760.
- H2O + 2-tetradecanoyl-sn-glycerol 3-phosphate <-> 2 H+ + Glycerol-3-phosphate + Myristic acid in the cytosol_0. Lysophospholipase L2 (2-acylglycerophosphotidate, n-C14:0) (EC 3.1.1.5), encoded by fig|1390.556.peg.2879.
- Glycerol-3-phosphate + CDP-1,2-ditetradecanoylglycerol <-> CMP + Phosphatidylglycerophosphate ditetradecanoyl in the cytosol_0. Phosphatidylglycerol synthase (n-C14:0) (EC 2.7.8.5), encoded by fig|1390.556.peg.1760.
- Glycerol-3-phosphate + CDP-1,2-diisoheptadecanoylglycerol <-> CMP + Diisoheptadecanoylphosphatidylglycerophosphate in the cytosol_0. isoheptadecanoyl-CDPdiacylglycerol:sn-glycerol-3-phosphate 3-phosphatidyltransferase (EC 2.7.8.5), encoded by fig|1390.556.peg.1760.
- Diisoheptadecanoylphosphatidylglycerophosphate + H2O -> H+ + Phosphate + Diisoheptadecanoylphosphatidylglycerol in the cytosol_0. isoheptadecanoyl-Phosphatidylglycerophosphate phosphohydrolase (EC 3.1.3.27), encoded by unknown gene.
- 2 Diisoheptadecanoylphosphatidylglycerol -> Isoheptadecanoylcardiolipin (B. subtilis) + Glycerol in the cytosol_0. isoheptadecanoyl-cardiolipin synthase, encoded by unknown gene.
- H2O + 1-hexadec-9-enoyl-sn-glycerol 3-phosphate <-> 2 H+ + Glycerol-3-phosphate + hexadecenoate in the cytosol_0. Lysophospholipase L1 (2-acylglycerophosphotidate, n-C16:1) (periplasm) (EC 3.1.1.5), encoded by fig|1390.556.peg.2879.
- Glycerol-3-phosphate + CDP-1,2-diisotetradecanoylglycerol <-> CMP + Diisotetradecanoylphosphatidylglycerophosphate in the cytosol_0. isotetradecanoyl-CDPdiacylglycerol:sn-glycerol-3-phosphate 3-phosphatidyltransferase (EC 2.7.8.5), encoded by fig|1390.556.peg.1760.
- H2O + 1-tetradecanoyl-sn-glycerol 3-phosphate <-> H+ + Glycerol-3-phosphate + Myristic acid in the cytosol_0. Lysophospholipase L1 (2-acylglycerophosphotidate, n-C14:0) (periplasm) (EC 3.1.1.5), encoded by fig|1390.556.peg.2879.
- Glycerol-3-phosphate + CDP-1,2-didodecanoylglycerol <-> CMP + Phosphatidylglycerophosphate didodecanoyl in the cytosol_0. Phosphatidylglycerol synthase (n-C12:0) (EC 2.7.8.5), encoded by fig|1390.556.peg.1760.
- Glycerol-3-phosphate + CDP-1,2-dihexadec-9-enoylglycerol <-> CMP + Phosphatidylglycerophosphate dihexadec-9-enoyl in the cytosol_0. Phosphatidylglycerol synthase (n-C16:1) (EC 2.7.8.5), encoded by fig|1390.556.peg.1760.
- fa11coa + Glycerol-3-phosphate -> CoA + 1-isoheptadecanoyl-sn-glycerol 3-phosphate in the cytosol_0. isoheptadecanoyl-glycerol-3-phosphate O-acyltransferase (EC 2.3.1.15), encoded by unknown gene.
- fa11coa + 1-isoheptadecanoyl-sn-glycerol 3-phosphate -> H+ + CoA + 1,2-diisoheptadecanoyl-sn-glycerol 3-phosphate in the cytosol_0. isoheptadecanoyl-1-acylglycerol-3-phosphate O-acyltransferase (EC 2.3.1.51), encoded by unknown gene.
- ATP + 1,2-Diisoheptadecanoyl-sn-glycerol <-> ADP + 1,2-diisoheptadecanoyl-sn-glycerol 3-phosphate in the cytosol_0. isoheptadecanoyl-Diacylglycerol kinase (EC 2.7.1.107), encoded by fig|1390.556.peg.2463.
- CTP + 1,2-diisoheptadecanoyl-sn-glycerol 3-phosphate <-> PPi + H+ + CDP-1,2-diisoheptadecanoylglycerol in the cytosol_0. isoheptadecanoyl-phosphatidate cytidylyltransferase (EC 2.7.7.41), encoded by fig|1390.556.peg.1722.
- L-Serine + CDP-1,2-diisoheptadecanoylglycerol -> CMP + 2 H+ + Diisoheptadecanoylphosphatidylserine in the cytosol_0. isoheptadecanoyl-CDPdiacylglycerol-serine O-phosphatidyltransferase (EC 2.7.8.8), encoded by fig|1390.556.peg.222.
- 2 H+ + Diisoheptadecanoylphosphatidylserine <-> CO2 + Diisoheptadecanoylphosphatidylethanolamine in the cytosol_0. isoheptadecanoyl-phosphatidylserine decarboxylase (EC 4.1.1.65), encoded by fig|1390.556.peg.224.
- fa12coa + Glycerol-3-phosphate -> 1-anteisoheptadecanoyl-sn-glycerol 3-phosphate + CoA in the cytosol_0. anteisoheptadecanoyl-glycerol-3-phosphate O-acyltransferase (EC 2.3.1.15), encoded by unknown gene.
- H2O + 2-Acyl-sn-glycero-3-phosphoethanolamine tetradecanoyl <-> H+ + Glycerophosphoethanolamine + Myristic acid in the cytosol_0. Lysophospholipase L2 (2-acylglycerophosphoethanolamine, n-C14:0) (EC 3.1.1.5), encoded by fig|1390.556.peg.2879.
- H2O + 1-Acyl-sn-glycero-3-phosphoethanolamine hexadec-9-enoyl <-> H+ + Glycerophosphoethanolamine + hexadecenoate in the cytosol_0. Lysophospholipase L1 (2-acylglycerophosphoethanolamine, n-C16:1) (periplasm) (EC 3.1.1.5), encoded by fig|1390.556.peg.2879.
- H2O + 2-Acyl-sn-glycero-3-phosphoethanolamine dodecanoyl <-> H+ + Glycerophosphoethanolamine + ddca in the cytosol_0. Lysophospholipase L2 (2-acylglycerophosphoethanolamine, n-C12:0) (EC 3.1.1.5), encoded by fig|1390.556.peg.2879.
- H2O + L-2-Lysophosphatidylethanolamine <-> H+ + Glycerophosphoethanolamine + octadecenoate in the cytosol_0. Lysophospholipase L1 (2-acylglycerophosphoethanolamine, n-C18:1) (periplasm) (EC 3.1.1.5), encoded by fig|1390.556.peg.2879.
- H2O + 2-Acyl-sn-glycero-3-phosphoethanolamine (n-C16:0) <-> H+ + Palmitate + Glycerophosphoethanolamine in the cytosol_0. Lysophospholipase L2 (2-acylglycerophosphoethanolamine, n-C16:0) (EC 3.1.1.5), encoded by fig|1390.556.peg.2879.
- H2O + 1-Acyl-sn-glycero-3-phosphoglycerol hexadecanoyl <-> H+ + Palmitate + Glycerophosphoglycerol in the cytosol_0. Lysophospholipase L1 (2-acylglycerophosphoglycerol, n-C16:0) (periplasm) (EC 3.1.1.5), encoded by fig|1390.556.peg.2879.
- H2O + 2-Acyl-sn-glycero-3-phosphoglycerol hexadecanoyl <-> H+ + Palmitate + Glycerophosphoglycerol in the cytosol_0. Lysophospholipase L2 (2-acylglycerophosphoglycerol, n-C16:0) (EC 3.1.1.5), encoded by fig|1390.556.peg.2879.
- H2O + 1-Acyl-sn-glycero-3-phosphoethanolamine hexadecanoyl <-> H+ + Palmitate + Glycerophosphoethanolamine in the cytosol_0. Lysophospholipase L1 (2-acylglycerophosphoethanolamine, n-C16:0) (periplasm) (EC 3.1.1.5), encoded by fig|1390.556.peg.2879.
- H2O + 2-Acyl-sn-glycero-3-phosphoethanolamine octadec-11-enoyl <-> H+ + Glycerophosphoethanolamine + octadecenoate in the cytosol_0. Lysophospholipase L2 (2-acylglycerophosphoethanolamine, n-C18:1) (EC 3.1.1.5), encoded by fig|1390.556.peg.2879.
- H2O + 2-Acyl-sn-glycero-3-phosphoethanolamine (n-C18:0) <-> H+ + Glycerophosphoethanolamine + ocdca in the cytosol_0. Lysophospholipase L2 (2-acylglycerophosphoethanolamine, n-C18:0) (EC 3.1.1.5), encoded by fig|1390.556.peg.2879.
- H2O + 1-Acyl-sn-glycero-3-phosphoethanolamine tetradecanoyl <-> H+ + Glycerophosphoethanolamine + Myristic acid in the cytosol_0. Lysophospholipase L1 (2-acylglycerophosphoethanolamine, n-C14:0) (periplasm) (EC 3.1.1.5), encoded by fig|1390.556.peg.2879.
- H2O + 1-Acyl-sn-glycero-3-phosphoethanolamine dodecanoyl <-> H+ + Glycerophosphoethanolamine + ddca in the cytosol_0. Lysophospholipase L1 (2-acylglycerophosphoethanolamine, n-C12:0) (periplasm) (EC 3.1.1.5), encoded by fig|1390.556.peg.2879.
- H2O + 1-Acyl-sn-glycero-3-phosphoethanolamine tetradec-7-enoyl <-> H+ + Glycerophosphoethanolamine + tetradecenoate in the cytosol_0. Lysophospholipase L1 (2-acylglycerophosphoethanolamine, n-C14:1) (periplasm) (EC 3.1.1.5), encoded by fig|1390.556.peg.2879.
- H2O + 2-Acyl-sn-glycero-3-phosphoethanolamine hexadec-9-enoyl <-> H+ + Glycerophosphoethanolamine + hexadecenoate in the cytosol_0. Lysophospholipase L2 (2-acylglycerophosphoethanolamine, n-C16:1) (EC 3.1.1.5), encoded by fig|1390.556.peg.2879.
- H2O + 1-Acyl-sn-glycero-3-phosphoglycerol hexadec-9-enoyl <-> H+ + Glycerophosphoglycerol + hexadecenoate in the cytosol_0. Lysophospholipase L1 (2-acylglycerophosphoglycerol, n-C16:1) (periplasm) (EC 3.1.1.5), encoded by fig|1390.556.peg.2879.
- H2O + 2-Acyl-sn-glycero-3-phosphoglycerol dodecanoyl <-> H+ + ddca + Glycerophosphoglycerol in the cytosol_0. Lysophospholipase L2 (2-acylglycerophosphoglycerol, n-C12:0) (EC 3.1.1.5), encoded by fig|1390.556.peg.2879.
- H2O + 1-Acyl-sn-glycero-3-phosphoglycerol dodecanoyl <-> H+ + ddca + Glycerophosphoglycerol in the cytosol_0. Lysophospholipase L1 (2-acylglycerophosphoglycerol, n-C12:0) (periplasm) (EC 3.1.1.5), encoded by fig|1390.556.peg.2879.
- H2O + 1-Acyl-sn-glycero-3-phosphoglycerol octadecanoyl <-> H+ + ocdca + Glycerophosphoglycerol in the cytosol_0. Lysophospholipase L1 (2-acylglycerophosphoglycerol, n-C18:0) (periplasm) (EC 3.1.1.5), encoded by fig|1390.556.peg.2879.
- H2O + 2-Acyl-sn-glycero-3-phosphoglycerol octadecanoyl <-> H+ + ocdca + Glycerophosphoglycerol in the cytosol_0. Lysophospholipase L2 (2-acylglycerophosphoglycerol, n-C18:0) (EC 3.1.1.5), encoded by fig|1390.556.peg.2879.
- 1-Acyl-sn-glycero-3-phosphoglycerol octadecanoyl + H+ + ocdca -> H2O + Phosphatidylglycerol dioctadecanoyl in the cytosol_0. Phospholipase A2 (phosphatidylglycerol, n-C18:0) (periplasm) (EC 3.1.1.4), encoded by unknown gene.
- 2 Phosphatidylglycerol dioctadecanoyl -> Stearoylcardiolipin (B. subtilis) + Glycerol in the cytosol_0. stearoyl-cardiolipin synthase, encoded by unknown gene.